# Metabolic pathways - Thauera humireducens SgZ-1 (part 3 of 8)
KEGG pathway thu01100
Organism: Thauera humireducens SgZ-1 (Prokaryotes > Bacteria > Betaproteobacteria > Thauera)
Projected from a reference pathway through KEGG orthologs, so not all of it need apply to this organism.

UDP-MurNAc biosynthesis, Fru-6P => UDP-MurNAc (module M00995, complete in this genome):
(6) UDP-N-acetyl-3-(1-carboxyvinyl)-D-glucosamine <=> UDP-N-acetylmuramate. UDP-N-acetylmuramate + NAD+ <=> UDP-N-acetyl-3-(1-carboxyvinyl)-D-glucosamine + NADH + H+ (R03191, EC 1.3.1.98). Catalysed by UDP-N-acetylmuramate dehydrogenase: AC731_016275. Alternatively: UDP-N-acetylmuramate + NADP+ <=> UDP-N-acetyl-3-(1-carboxyvinyl)-D-glucosamine + NADPH + H+ (R03192, EC 1.3.1.98). Catalysed by UDP-N-acetylmuramate dehydrogenase: AC731_016275.

Tryptophan biosynthesis, chorismate => tryptophan (module M00023, complete in this genome):
(1) Chorismate <=> Anthranilate. Chorismate + Ammonia <=> Anthranilate + Pyruvate + H2O (R00985, EC 4.1.3.27). Catalysed by anthranilate synthase component I: AC731_018185; anthranilate synthase component II: AC731_018190. Alternatively: Chorismate + L-Glutamine <=> Anthranilate + Pyruvate + L-Glutamate (R00986, EC 4.1.3.27). Catalysed by anthranilate synthase component I: AC731_018185; anthranilate synthase component II: AC731_018190.
(2) Anthranilate <=> N-(5-Phospho-D-ribosyl)anthranilate. N-(5-Phospho-D-ribosyl)anthranilate + Diphosphate <=> Anthranilate + 5-Phospho-alpha-D-ribose 1-diphosphate (R01073, EC 2.4.2.18). Catalysed by anthranilate phosphoribosyltransferase: trpD (AC731_018195).
(3) N-(5-Phospho-D-ribosyl)anthranilate <=> 1-(2-Carboxyphenylamino)-1-deoxy-D-ribulose 5-phosphate (R03509, EC 5.3.1.24). Catalysed by phosphoribosylanthranilate isomerase: AC731_000745.
(4) 1-(2-Carboxyphenylamino)-1-deoxy-D-ribulose 5-phosphate <=> Indoleglycerol phosphate. 1-(2-Carboxyphenylamino)-1-deoxy-D-ribulose 5-phosphate <=> Indoleglycerol phosphate + CO2 + H2O (R03508, EC 4.1.1.48). Catalysed by indole-3-glycerol phosphate synthase: trpC (AC731_018200).
(5) Indoleglycerol phosphate <=> L-Tryptophan. L-Serine + Indoleglycerol phosphate <=> L-Tryptophan + D-Glyceraldehyde 3-phosphate + H2O (R02722, EC 4.2.1.20). Catalysed by tryptophan synthase alpha chain: AC731_000755; tryptophan synthase beta chain: AC731_000750; tryptophan synthase beta chain: AC731_012515.

Glyoxylate cycle (module M00012, complete in this genome):
(1) Acetyl-CoA + Oxaloacetate <=> Citrate. Reaction R00351 (gltA), as in step 1 of module M00009.
(2) Citrate <=> cis-Aconitate. Reaction R01325 (AC731_003225), as in step 2 of module M00009.
(3) cis-Aconitate <=> Isocitrate. Reaction R01900 (AC731_003225), as in step 2 of module M00009.
(4) Isocitrate <=> Glyoxylate. Isocitrate <=> Succinate + Glyoxylate (R00479, EC 4.1.3.1). Catalysed by isocitrate/methylisocitrate lyase: AC731_000035.
(5) Acetyl-CoA + Glyoxylate <=> (S)-Malate. (S)-Malate + CoA <=> Acetyl-CoA + H2O + Glyoxylate (R00472, EC 2.3.3.9). Catalysed by malate synthase: AC731_007925.
(6) (S)-Malate <=> Oxaloacetate. Reaction R00342 (AC731_003285), as in step 10 of module M00009.

Denitrification, nitrate => nitrogen (module M00529, complete in this genome):
(1) Nitrate <=> Nitrite. Nitrite + Acceptor + H2O <=> Nitrate + Reduced acceptor (R00798, EC 1.7.99.-). Catalysed by nitrate reductase (cytochrome): AC731_014985; nitrate reductase (cytochrome), electron transfer subunit: AC731_015000.
- Alternative to step 1: Nitrate <=> Nitrite. 2 Ferrocytochrome + Nitrate <=> 2 Ferricytochrome + Nitrite + H2O (R03071, EC 1.9.6.1). Catalysed by nitrate reductase (cytochrome): AC731_014985.
(2) Nitrite <=> Nitric oxide. Nitric oxide + H2O + Ferricytochrome c <=> Nitrite + Ferrocytochrome c + H+ (R00783, EC 1.7.2.1). Catalysed by nitrite reductase (NO-forming) / hydroxylamine reductase: AC731_002330, AC731_006355. Alternatively: Nitric oxide + H2O + Oxidized azurin <=> Nitrite + Reduced azurin + H+ (R00785, EC 1.7.2.1). Catalysed by nitrite reductase (NO-forming) / hydroxylamine reductase: AC731_002330, AC731_006355.
(3) Nitric oxide <=> Nitrous oxide. 2 Nitric oxide + 2 Ferrocytochrome c + 2 H+ <=> Nitrous oxide + 2 Ferricytochrome c + H2O (R00294, EC 1.7.2.5). Catalysed by nitric oxide reductase subunit C: AC731_006230; nitric oxide reductase subunit B: AC731_006235.
(4) Nitrous oxide <=> Nitrogen. Nitrogen + 2 Ferricytochrome c + H2O <=> Nitrous oxide + 2 Ferrocytochrome c + 2 H+ (R02804, EC 1.7.2.4). Catalysed by nitrous-oxide reductase: AC731_012395.

Pyrimidine deoxyribonucleotide biosynthesis, UDP => dTTP (module M00938, complete in this genome):
(1) UDP <=> dUDP. Reaction R02018 (AC731_000450, AC731_009725, AC731_009730), as in step 7 of module M00053.
(2) dUDP <=> dUTP. Reaction R02331 (AC731_018805), as in step 8 of module M00053.
(3) dUTP <=> dUMP. dUTP + H2O <=> dUMP + Diphosphate (R02100, EC 3.6.1.23). Catalysed by dUTP diphosphatase: AC731_000080.
(4) dUMP <=> dTMP. dUMP + 5,10-Methylenetetrahydrofolate <=> Dihydrofolate + dTMP (R02101, EC 2.1.1.45). Catalysed by thymidylate synthase: AC731_010530.
(5) dTMP <=> dTDP. ATP + dTMP <=> ADP + dTDP (R02094, EC 2.7.4.9). Catalysed by dTMP kinase: AC731_003810, AC731_005470.
(6) dTDP <=> dTTP. ATP + dTDP <=> ADP + dTTP (R02093, EC 2.7.4.6). Catalysed by nucleoside-diphosphate kinase: AC731_018805.

Adenine ribonucleotide degradation, AMP => Urate (module M00958, complete in this genome):
(1) AMP <=> IMP. Reaction R00181. No gene is listed for this step.
(2) IMP <=> Inosine. IMP + H2O <=> Inosine + Orthophosphate (R01126, EC 3.1.3.5). Catalysed by 5'-nucleotidase: AC731_005465; 5'/3'-nucleotidase: AC731_000960.
(3) From the substrate of step 1: AMP <=> Adenosine. AMP + H2O <=> Adenosine + Orthophosphate (R00183, EC 3.1.3.5). Catalysed by 5'-nucleotidase: AC731_005465; 5'/3'-nucleotidase: AC731_000960.
(4) Adenosine <=> Inosine. Adenosine + H2O <=> Inosine + Ammonia (R01560, EC 3.5.4.4). Catalysed by purine-nucleoside/S-methyl-5'-thioadenosine phosphorylase / adenosine deaminase: AC731_000575.
(5) Inosine <=> Hypoxanthine. Inosine + Orthophosphate <=> Hypoxanthine + alpha-D-Ribose 1-phosphate (R01863, EC 2.4.2.1). Catalysed by purine-nucleoside/S-methyl-5'-thioadenosine phosphorylase / adenosine deaminase: AC731_000575; purine/pyrimidine-nucleoside phosphorylase: AC731_003890.
(6) Hypoxanthine <=> Xanthine. Hypoxanthine + NAD+ + H2O <=> Xanthine + NADH + H+ (R01768, EC 1.17.1.4). Catalysed by xanthine dehydrogenase small subunit: AC731_000435; xanthine dehydrogenase large subunit: AC731_000430.
(7) Xanthine <=> Urate. Xanthine + NAD+ + H2O <=> Urate + NADH + H+ (R02103, EC 1.17.1.4). Catalysed by xanthine dehydrogenase small subunit: AC731_000435; xanthine dehydrogenase large subunit: AC731_000430.

Ornithine biosynthesis, glutamate => ornithine (module M00028, complete in this genome):
(1) L-Glutamate <=> N-Acetyl-L-glutamate. Acetyl-CoA + L-Glutamate <=> CoA + N-Acetyl-L-glutamate (R00259, EC 2.3.1.1). Catalysed by glutamate N-acetyltransferase / amino-acid N-acetyltransferase: argJ (AC731_018620); amino-acid N-acetyltransferase: AC731_009975.
(2) N-Acetyl-L-glutamate <=> N-Acetyl-L-glutamate 5-phosphate. ATP + N-Acetyl-L-glutamate <=> ADP + N-Acetyl-L-glutamate 5-phosphate (R02649, EC 2.7.2.8). Catalysed by acetylglutamate kinase: AC731_010900.
(3) N-Acetyl-L-glutamate 5-phosphate <=> N-Acetyl-L-glutamate 5-semialdehyde. N-Acetyl-L-glutamate 5-semialdehyde + Orthophosphate + NADP+ <=> N-Acetyl-L-glutamate 5-phosphate + NADPH + H+ (R03443, EC 1.2.1.38). Catalysed by N-acetyl-gamma-glutamyl-phosphate reductase: AC731_019345.
(4) N-Acetyl-L-glutamate 5-semialdehyde <=> N-Acetylornithine. N-Acetylornithine + 2-Oxoglutarate <=> N-Acetyl-L-glutamate 5-semialdehyde + L-Glutamate (R02283, EC 2.6.1.11). Catalysed by acetylornithine/N-succinyldiaminopimelate aminotransferase: AC731_003870.
(5) N-Acetylornithine <=> L-Ornithine. N-Acetylornithine + L-Glutamate <=> L-Ornithine + N-Acetyl-L-glutamate (R02282, EC 2.3.1.35). Catalysed by glutamate N-acetyltransferase / amino-acid N-acetyltransferase: argJ.

Guanine ribonucleotide biosynthesis, IMP => GDP,GTP (module M00050, complete in this genome):
(1) IMP <=> Xanthosine 5'-phosphate. IMP + NAD+ + H2O <=> Xanthosine 5'-phosphate + NADH + H+ (R01130, EC 1.1.1.205). Catalysed by IMP dehydrogenase: AC731_004095.
(2) Xanthosine 5'-phosphate <=> GMP. ATP + Xanthosine 5'-phosphate + Ammonia <=> AMP + Diphosphate + GMP (R01230, EC 6.3.5.2). Catalysed by GMP synthase (glutamine-hydrolysing): guaA (AC731_004100). Alternatively: ATP + Xanthosine 5'-phosphate + L-Glutamine + H2O <=> AMP + Diphosphate + GMP + L-Glutamate (R01231, EC 6.3.5.2). Catalysed by GMP synthase (glutamine-hydrolysing): guaA.
(3) GMP <=> GDP. ATP + GMP <=> ADP + GDP (R00332, EC 2.7.4.8). Catalysed by guanylate kinase: AC731_014930.
(4) GDP <=> GTP. ATP + GDP <=> ADP + GTP (R00330, EC 2.7.4.6). Catalysed by nucleoside-diphosphate kinase: AC731_018805.

Pyrimidine ribonucleotide biosynthesis, UMP => UDP/UTP,CDP/CTP (module M00052, complete in this genome):
(1) UMP <=> UDP. ATP + UMP <=> ADP + UDP (R00158, EC 2.7.4.22). Catalysed by uridylate kinase: AC731_005095.
(2) UDP <=> UTP. ATP + UDP <=> ADP + UTP (R00156, EC 2.7.4.6). Catalysed by nucleoside-diphosphate kinase: AC731_018805.
(3) UTP <=> CTP. ATP + UTP + Ammonia <=> ADP + Orthophosphate + CTP (R00571, EC 6.3.4.2). Catalysed by CTP synthase: pyrG (AC731_007520). Alternatively: ATP + UTP + L-Glutamine + H2O <=> ADP + Orthophosphate + CTP + L-Glutamate (R00573, EC 6.3.4.2). Catalysed by CTP synthase: pyrG.
(4) CTP <=> CDP. ATP + CDP <=> ADP + CTP (R00570, EC 2.7.4.6). Catalysed by nucleoside-diphosphate kinase: AC731_018805.

NAD biosynthesis, aspartate => quinolinate => NAD (module M00115, complete in this genome):
(1) L-Aspartate <=> Iminoaspartate. L-Aspartate + Oxygen <=> Iminoaspartate + Hydrogen peroxide (R00481, EC 1.4.3.16). Catalysed by L-aspartate oxidase: AC731_006775.
(2) Iminoaspartate <=> Quinolinate. Quinolinate + 2 H2O + Orthophosphate <=> Iminoaspartate + Glycerone phosphate (R04292, EC 2.5.1.72). Catalysed by quinolinate synthase: AC731_012470.
(3) Quinolinate <=> Nicotinate D-ribonucleotide. Nicotinate D-ribonucleotide + Diphosphate + CO2 <=> Quinolinate + 5-Phospho-alpha-D-ribose 1-diphosphate (R03348, EC 2.4.2.19). Catalysed by nicotinate-nucleotide pyrophosphorylase (carboxylating): AC731_006110.
(4) Nicotinate D-ribonucleotide <=> Deamino-NAD+. ATP + Nicotinate D-ribonucleotide <=> Diphosphate + Deamino-NAD+ (R03005, EC 2.7.7.18). Catalysed by nicotinate-nucleotide adenylyltransferase: AC731_013275.
(5) Deamino-NAD+ <=> NAD+. ATP + Deamino-NAD+ + L-Glutamine + H2O <=> AMP + Diphosphate + NAD+ + L-Glutamate (R00257, EC 6.3.5.1). Catalysed by NAD+ synthase (glutamine-hydrolysing): AC731_002180.

Coenzyme A biosynthesis, pantothenate => CoA (module M00120, complete in this genome):
(1) Pantothenate <=> D-4'-Phosphopantothenate. ATP + Pantothenate <=> ADP + D-4'-Phosphopantothenate (R03018, EC 2.7.1.33). Catalysed by type III pantothenate kinase: AC731_012510.
(2) D-4'-Phosphopantothenate <=> (R)-4'-Phosphopantothenoyl-L-cysteine. CTP + D-4'-Phosphopantothenate + L-Cysteine <=> CMP + Diphosphate + (R)-4'-Phosphopantothenoyl-L-cysteine (R04231, EC 6.3.2.5). Catalysed by phosphopantothenoylcysteine decarboxylase / phosphopantothenate---cysteine ligase: AC731_000075.
(3) (R)-4'-Phosphopantothenoyl-L-cysteine <=> Pantetheine 4'-phosphate. (R)-4'-Phosphopantothenoyl-L-cysteine <=> Pantetheine 4'-phosphate + CO2 (R03269, EC 4.1.1.36). Catalysed by phosphopantothenoylcysteine decarboxylase / phosphopantothenate---cysteine ligase: AC731_000075.
(4) Pantetheine 4'-phosphate <=> Dephospho-CoA. ATP + Pantetheine 4'-phosphate <=> Diphosphate + Dephospho-CoA (R03035, EC 2.7.7.3). Catalysed by pantetheine-phosphate adenylyltransferase: AC731_012305.
(5) Dephospho-CoA <=> CoA. ATP + Dephospho-CoA <=> ADP + CoA (R00130, EC 2.7.1.24). Catalysed by dephospho-CoA kinase: AC731_012525.

Biotin biosynthesis, pimeloyl-ACP/CoA => biotin (module M00123, complete in this genome):
(1) Pimeloyl-[acyl-carrier protein] <=> 8-Amino-7-oxononanoate. Pimeloyl-[acyl-carrier protein] + L-Alanine <=> 8-Amino-7-oxononanoate + Acyl-carrier protein + CO2 (R10124, EC 2.3.1.47). Catalysed by 8-amino-7-oxononanoate synthase: AC731_009645.
(2) New starting compound: Pimeloyl-CoA <=> 8-Amino-7-oxononanoate. Pimeloyl-CoA + L-Alanine <=> 8-Amino-7-oxononanoate + CoA + CO2 (R03210, EC 2.3.1.47). Catalysed by 8-amino-7-oxononanoate synthase: AC731_009645.
(3) 8-Amino-7-oxononanoate <=> 7,8-Diaminononanoate. S-Adenosyl-L-methionine + 8-Amino-7-oxononanoate <=> S-Adenosyl-4-methylthio-2-oxobutanoate + 7,8-Diaminononanoate (R03231, EC 2.6.1.62). Catalysed by adenosylmethionine---8-amino-7-oxononanoate aminotransferase: AC731_009640.
(4) 7,8-Diaminononanoate <=> Dethiobiotin. ATP + 7,8-Diaminononanoate + CO2 <=> ADP + Orthophosphate + Dethiobiotin (R03182, EC 6.3.3.3). Catalysed by dethiobiotin synthetase: AC731_009650.
(5) Dethiobiotin <=> Biotin. Dethiobiotin + Sulfur donor + 2 S-Adenosyl-L-methionine + 2 e- + 2 H+ <=> Biotin + 2 L-Methionine + 2 5'-Deoxyadenosine (R01078, EC 2.8.1.6). Catalysed by biotin synthase: AC731_009655.

Molybdenum cofactor biosynthesis, GTP => molybdenum cofactor (module M00880, complete in this genome):
(1) GTP <=> (8S)-3',8-Cyclo-7,8-dihydroguanosine 5'-triphosphate. GTP + S-Adenosyl-L-methionine + Reduced acceptor <=> (8S)-3',8-Cyclo-7,8-dihydroguanosine 5'-triphosphate + 5'-Deoxyadenosine + L-Methionine + Acceptor (R09394, EC 4.1.99.22). Catalysed by GTP 3',8-cyclase: AC731_006910.
(2) (8S)-3',8-Cyclo-7,8-dihydroguanosine 5'-triphosphate <=> Precursor Z. (8S)-3',8-Cyclo-7,8-dihydroguanosine 5'-triphosphate + H2O <=> Precursor Z + Diphosphate (R11372, EC 4.6.1.17). Catalysed by cyclic pyranopterin monophosphate synthase: moaC (AC731_009395).
(3) Precursor Z <=> Molybdopterin. Precursor Z + 2 Thiocarboxy-[sulfur-carrier protein] <=> Molybdopterin + 2 Sulfur-carrier protein (R09395, EC 2.8.1.12). Catalysed by molybdopterin synthase catalytic subunit: AC731_003710.
(4) Molybdopterin <=> Adenylated molybdopterin. ATP + Molybdopterin <=> Diphosphate + Adenylated molybdopterin (R09726, EC 2.7.7.75). Catalysed by molybdopterin adenylyltransferase: mogA (AC731_009780).
(5) Adenylated molybdopterin <=> Molybdoenzyme molybdenum cofactor. Adenylated molybdopterin + Molybdate <=> Molybdoenzyme molybdenum cofactor + AMP + H2O (R09735, EC 2.10.1.1). Catalysed by molybdopterin molybdotransferase: AC731_003700, AC731_009950.

Adenine ribonucleotide biosynthesis, IMP => ADP,ATP (module M00049, complete in this genome):
(1) IMP <=> N6-(1,2-Dicarboxyethyl)-AMP. GTP + IMP + L-Aspartate <=> GDP + Orthophosphate + N6-(1,2-Dicarboxyethyl)-AMP (R01135, EC 6.3.4.4). Catalysed by adenylosuccinate synthase: AC731_018880.
(2) N6-(1,2-Dicarboxyethyl)-AMP <=> AMP. N6-(1,2-Dicarboxyethyl)-AMP <=> Fumarate + AMP (R01083, EC 4.3.2.2). Catalysed by adenylosuccinate lyase: AC731_018630.
(3) AMP <=> ADP. ATP + AMP <=> 2 ADP (R00127, EC 2.7.4.3). Catalysed by adenylate kinase: AC731_007655.
(4) ADP <=> ATP. ATP + NDP <=> ADP + Nucleoside triphosphate (R00331, EC 2.7.4.6). Catalysed by nucleoside-diphosphate kinase: AC731_018805.

Glycine cleavage system (module M00621, complete in this genome):
(1) Glycine + Lipoylprotein <=> [Protein]-S8-aminomethyldihydrolipoyllysine + CO2 (R03425, EC 1.4.4.2). Catalysed by glycine cleavage system P protein (glycine dehydrogenase): AC731_007630.
(2) [Protein]-S8-aminomethyldihydrolipoyllysine + Tetrahydrofolate <=> Dihydrolipoylprotein + 5,10-Methylenetetrahydrofolate + Ammonia (R04125, EC 2.1.2.10). Catalysed by glycine cleavage system T protein (aminomethyltransferase): AC731_007620.
(3) Dihydrolipoylprotein <=> Lipoylprotein. Dihydrolipoylprotein + NAD+ <=> Lipoylprotein + NADH + H+ (R03815, EC 1.8.1.4). Catalysed by dihydrolipoyl dehydrogenase: AC731_001360, AC731_003335.
(4) From the substrate of step 2: Glycine + Tetrahydrofolate <=> Ammonia + 5,10-Methylenetetrahydrofolate. Glycine + Tetrahydrofolate + NAD+ <=> 5,10-Methylenetetrahydrofolate + Ammonia + CO2 + NADH + H+ (R01221, EC 1.4.1.27). Catalysed by glycine cleavage system P protein (glycine dehydrogenase): AC731_007630; dihydrolipoyl dehydrogenase: AC731_001360, AC731_003335; glycine cleavage system T protein (aminomethyltransferase): AC731_007620; glycine cleavage system H protein: AC731_007625.

Leucine biosynthesis, 2-oxoisovalerate => 2-oxoisocaproate (module M00432, complete in this genome):
(1) 3-Methyl-2-oxobutanoic acid + Acetyl-CoA <=> alpha-Isopropylmalate. alpha-Isopropylmalate + CoA <=> Acetyl-CoA + 3-Methyl-2-oxobutanoic acid + H2O (R01213, EC 2.3.3.13). Catalysed by 2-isopropylmalate synthase: AC731_009310, AC731_014170.
(2) alpha-Isopropylmalate => (2R,3S)-3-Isopropylmalate. alpha-Isopropylmalate <=> 2-Isopropylmaleate + H2O (R03968, EC 4.2.1.33). Catalysed by 3-isopropylmalate/(R)-2-methylmalate dehydratase large subunit: AC731_000705; 3-isopropylmalate/(R)-2-methylmalate dehydratase small subunit: AC731_000715. Then: (2R,3S)-3-Isopropylmalate <=> 2-Isopropylmaleate + H2O (R04001, EC 4.2.1.33). Catalysed by 3-isopropylmalate/(R)-2-methylmalate dehydratase large subunit: AC731_000705; 3-isopropylmalate/(R)-2-methylmalate dehydratase small subunit: AC731_000715.
(3) (2R,3S)-3-Isopropylmalate <=> 4-Methyl-2-oxopentanoate. (2R,3S)-3-Isopropylmalate + NAD+ <=> (2S)-2-Isopropyl-3-oxosuccinate + NADH + H+ (R04426, EC 1.1.1.85). Catalysed by 3-isopropylmalate dehydrogenase: AC731_000720. Then: 4-Methyl-2-oxopentanoate + CO2 <=> (2S)-2-Isopropyl-3-oxosuccinate (R01652). Non-enzymatic.

Fatty acid biosynthesis, initiation (module M00082, complete in this genome):
(1) Acetyl-CoA <=> Malonyl-CoA. ATP + Acetyl-CoA + HCO3- <=> ADP + Orthophosphate + Malonyl-CoA (R00742, EC 6.4.1.2). Catalysed by acetyl-CoA carboxylase, biotin carboxylase subunit: AC731_018430; acetyl-CoA carboxylase carboxyl transferase subunit alpha: AC731_018770; acetyl-CoA carboxylase carboxyl transferase subunit beta: AC731_000760; acetyl-CoA carboxylase biotin carboxyl carrier protein: AC731_018435.
(2) Malonyl-CoA <=> Malonyl-[acyl-carrier protein]. Malonyl-CoA + Acyl-carrier protein <=> CoA + Malonyl-[acyl-carrier protein] (R01626, EC 2.3.1.39). Catalysed by [acyl-carrier-protein] S-malonyltransferase: AC731_006800.
(3) From the substrate of step 1: Acetyl-CoA <=> Acetyl-[acyl-carrier protein]. Reaction R01624. No gene is listed for this step.
(4) Acetyl-[acyl-carrier protein] + Malonyl-[acyl-carrier protein] <=> Acetoacetyl-[acp]. Reaction R04355 (AC731_006785), as in step 1 of module M00083.
- Alternative to steps 3-4: Acetyl-CoA + Malonyl-[acyl-carrier protein] <=> Acetoacetyl-[acp]. Acetyl-CoA + Malonyl-[acyl-carrier protein] <=> Acetoacetyl-[acp] + CoA + CO2 (R10707, EC 2.3.1.180). Catalysed by 3-oxoacyl-[acyl-carrier-protein] synthase III: AC731_006805.

dTDP-L-Rha biosynthesis, Glc-1P => dTDP-L-Rha (module M00793, complete in this genome):
(1) D-Glucose 1-phosphate <=> dTDP-glucose. dTTP + D-Glucose 1-phosphate <=> Diphosphate + dTDP-glucose (R02328, EC 2.7.7.24). Catalysed by glucose-1-phosphate thymidylyltransferase: AC731_013225.
(2) dTDP-glucose <=> dTDP-4-oxo-6-deoxy-D-glucose. dTDP-glucose <=> dTDP-4-oxo-6-deoxy-D-glucose + H2O (R06513, EC 4.2.1.46). Catalysed by dTDP-glucose 4,6-dehydratase: AC731_004980.
(3) dTDP-4-oxo-6-deoxy-D-glucose <=> dTDP-4-dehydro-beta-L-rhamnose (R06514, EC 5.1.3.13). Catalysed by dTDP-4-dehydrorhamnose 3,5-epimerase: AC731_013230.
(4) dTDP-4-dehydro-beta-L-rhamnose <=> dTDP-L-rhamnose. dTDP-L-rhamnose + NADP+ <=> dTDP-4-dehydro-beta-L-rhamnose + NADPH + H+ (R02777, EC 1.1.1.133). Catalysed by dTDP-4-dehydrorhamnose reductase: AC731_004975, AC731_013175.

Glycogen biosynthesis, glucose-1P => glycogen/starch (module M00854, complete in this genome):
(1) D-Glucose 1-phosphate <=> UDP-glucose. UTP + D-Glucose 1-phosphate <=> Diphosphate + UDP-glucose (R00289, EC 2.7.7.9). Catalysed by UTP--glucose-1-phosphate uridylyltransferase: AC731_005135.
(2) UDP-glucose <=> Amylose. Reaction R00292. No gene is listed for this step.
(3) From the substrate of step 1: D-Glucose 1-phosphate <=> ADP-glucose. ATP + D-Glucose 1-phosphate <=> Diphosphate + ADP-glucose (R00948, EC 2.7.7.27). Catalysed by glucose-1-phosphate adenylyltransferase: glgC (AC731_004150).
(4) ADP-glucose <=> Amylose. ADP-glucose + Amylose <=> ADP + Amylose (R02421, EC 2.4.1.21). Catalysed by starch synthase: AC731_004145.
(5) Amylose <=> Starch (R02110, EC 2.4.1.18). Catalysed by 1,4-alpha-glucan branching enzyme: AC731_004165.

Lipoic acid biosynthesis, plants and bacteria, octanoyl-ACP => dihydrolipoyl-E2/H (module M00881, complete in this genome):
(1) Octanoyl-[acp] <=> [Lipoyl-carrier protein E2]-N6-octanoyl-L-lysine. Octanoyl-[acp] + Lipoyl-carrier protein E2 <=> [Lipoyl-carrier protein E2]-N6-octanoyl-L-lysine + Acyl-carrier protein (R12427, EC 2.3.1.181). Catalysed by lipoyl(octanoyl) transferase: AC731_013940.
(2) [Lipoyl-carrier protein E2]-N6-octanoyl-L-lysine <=> Enzyme N6-(dihydrolipoyl)lysine. [Lipoyl-carrier protein E2]-N6-octanoyl-L-lysine + [Fe-S] cluster scaffold protein carrying a [4Fe-4S]2+ cluster + 2 S-Adenosyl-L-methionine + 2 Reduced [2Fe-2S] ferredoxin + 8 H+ <=> Enzyme N6-(dihydrolipoyl)lysine + [Fe-S] cluster scaffold protein + 2 Hydrogen sulfide + 4 Fe2+ + 2 L-Methionine + 2 5'-Deoxyadenosine + 2 Oxidized [2Fe-2S] ferredoxin (R12423, EC 2.8.1.8). Catalysed by lipoyl synthase: AC731_013935.
(3) From the substrate of step 1: Octanoyl-[acp] <=> [Glycine cleavage system H]-N6-octanoyl-L-lysine. Octanoyl-[acp] + Glycine cleavage system H <=> [Glycine cleavage system H]-N6-octanoyl-L-lysine + Acyl-carrier protein (R12428, EC 2.3.1.181). Catalysed by lipoyl(octanoyl) transferase: AC731_013940.
(4) [Glycine cleavage system H]-N6-octanoyl-L-lysine <=> Dihydrolipoylprotein. [Glycine cleavage system H]-N6-octanoyl-L-lysine + [Fe-S] cluster scaffold protein carrying a [4Fe-4S]2+ cluster + 2 S-Adenosyl-L-methionine + 2 Reduced [2Fe-2S] ferredoxin + 8 H+ <=> Dihydrolipoylprotein + [Fe-S] cluster scaffold protein + 2 Hydrogen sulfide + 4 Fe2+ + 2 L-Methionine + 2 5'-Deoxyadenosine + 2 Oxidized [2Fe-2S] ferredoxin (R12424, EC 2.8.1.8). Catalysed by lipoyl synthase: AC731_013935.

Guanine ribonucleotide degradation, GMP => Urate (module M00959, complete in this genome):
(1) GMP <=> Guanosine. GMP + H2O <=> Guanosine + Orthophosphate (R01227, EC 3.1.3.5). Catalysed by 5'-nucleotidase: AC731_005465; 5'/3'-nucleotidase: AC731_000960.
(2) Guanosine <=> Guanine. Guanosine + Orthophosphate <=> Guanine + alpha-D-Ribose 1-phosphate (R02147, EC 2.4.2.1). Catalysed by purine-nucleoside/S-methyl-5'-thioadenosine phosphorylase / adenosine deaminase: AC731_000575; purine/pyrimidine-nucleoside phosphorylase: AC731_003890.
(3) Guanine <=> Xanthine. Guanine + H2O <=> Xanthine + Ammonia (R01676, EC 3.5.4.3). Catalysed by guanine deaminase: AC731_000375.
(4) Xanthine <=> Urate. Reaction R02103 (AC731_000435, AC731_000430), as in step 7 of module M00958.

Phenylalanine biosynthesis, chorismate => phenylpyruvate => phenylalanine (module M00024, complete in this genome):
(1) Chorismate <=> Prephenate (R01715, EC 5.4.99.5). Catalysed by chorismate mutase / prephenate dehydratase: AC731_000840.
(2) Prephenate <=> Phenylpyruvate. Prephenate <=> Phenylpyruvate + H2O + CO2 (R01373, EC 4.2.1.51). Catalysed by chorismate mutase / prephenate dehydratase: AC731_000840.
(3) Phenylpyruvate <=> L-Phenylalanine. L-Phenylalanine + 2-Oxoglutarate <=> Phenylpyruvate + L-Glutamate (R00694, EC 2.6.1.57, 2.6.1.9). Catalysed by histidinol-phosphate aminotransferase: AC731_000845, AC731_018075; aromatic-amino-acid transaminase: AC731_006860.

Tyrosine biosynthesis, chorismate => HPP => tyrosine (module M00025, complete in this genome):
(1) Chorismate <=> Prephenate. Reaction R01715 (AC731_000840), as in step 1 of module M00024.
(2) Prephenate <=> 3-(4-Hydroxyphenyl)pyruvate. Prephenate + NAD+ <=> 3-(4-Hydroxyphenyl)pyruvate + CO2 + NADH + H+ (R01728, EC 1.3.1.12). Catalysed by prephenate dehydrogenase: AC731_000850.
(3) 3-(4-Hydroxyphenyl)pyruvate <=> L-Tyrosine. L-Tyrosine + 2-Oxoglutarate <=> 3-(4-Hydroxyphenyl)pyruvate + L-Glutamate (R00734, EC 2.6.1.57, 2.6.1.9). Catalysed by histidinol-phosphate aminotransferase: AC731_000845, AC731_018075; aromatic-amino-acid transaminase: AC731_006860.

Proline biosynthesis, glutamate => proline (module M00015, complete in this genome):
(1) L-Glutamate <=> L-Glutamyl 5-phosphate. ATP + L-Glutamate <=> ADP + L-Glutamyl 5-phosphate (R00239, EC 2.7.2.11). Catalysed by glutamate 5-kinase: AC731_019090.
(2) L-Glutamyl 5-phosphate <=> L-Glutamate 5-semialdehyde. L-Glutamate 5-semialdehyde + Orthophosphate + NADP+ <=> L-Glutamyl 5-phosphate + NADPH + H+ (R03313, EC 1.2.1.41). Catalysed by glutamate-5-semialdehyde dehydrogenase: AC731_010630.
(3) L-Glutamate 5-semialdehyde <=> (S)-1-Pyrroline-5-carboxylate. L-Glutamate 5-semialdehyde <=> (S)-1-Pyrroline-5-carboxylate + H2O (R03314). Non-enzymatic.
(4) (S)-1-Pyrroline-5-carboxylate <=> L-Proline. L-Proline + NADP+ <=> (S)-1-Pyrroline-5-carboxylate + NADPH + H+ (R01251, EC 1.5.1.2). Catalysed by pyrroline-5-carboxylate reductase: AC731_012770.

Phosphatidylethanolamine (PE) biosynthesis, PA => PS => PE (module M00093, complete in this genome):
(1) Phosphatidate <=> CDP-diacylglycerol. CTP + Phosphatidate <=> Diphosphate + CDP-diacylglycerol (R01799, EC 2.7.7.41). Catalysed by phosphatidate cytidylyltransferase: AC731_005080.
(2) CDP-diacylglycerol <=> Phosphatidylserine. CDP-diacylglycerol + L-Serine <=> CMP + Phosphatidylserine (R01800, EC 2.7.8.8). Catalysed by CDP-diacylglycerol---serine O-phosphatidyltransferase: AC731_009305.
(3) Phosphatidylserine <=> Phosphatidylethanolamine. Phosphatidylserine <=> Phosphatidylethanolamine + CO2 (R02055, EC 4.1.1.65). Catalysed by phosphatidylserine decarboxylase: AC731_013020.

Arginine biosynthesis, ornithine => arginine (module M00844, complete in this genome):
(1) Carbamoyl phosphate + L-Ornithine <=> L-Citrulline. Carbamoyl phosphate + L-Ornithine <=> Orthophosphate + L-Citrulline (R01398, EC 2.1.3.3). Catalysed by ornithine carbamoyltransferase: AC731_003875.
(2) L-Citrulline + L-Aspartate <=> N-(L-Arginino)succinate. ATP + L-Citrulline + L-Aspartate <=> AMP + Diphosphate + N-(L-Arginino)succinate (R01954, EC 6.3.4.5). Catalysed by argininosuccinate synthase: AC731_003880.
(3) N-(L-Arginino)succinate <=> L-Arginine + Fumarate. N-(L-Arginino)succinate <=> Fumarate + L-Arginine (R01086, EC 4.3.2.1). Catalysed by argininosuccinate lyase: AC731_010265.

GDP-Man biosynthesis, Fru-6P => GDP-Man (module M01000, complete in this genome):
(1) D-Fructose 6-phosphate <=> D-Mannose 6-phosphate. D-Mannose 6-phosphate <=> D-Fructose 6-phosphate (R00772, EC 5.3.1.8). Catalysed by mannose-1-phosphate guanylyltransferase / mannose-6-phosphate isomerase: cpsB (AC731_004970).
(2) D-Mannose 6-phosphate <=> D-Mannose 1-phosphate (R01818, EC 5.4.2.8). Catalysed by phosphomannomutase / phosphoglucomutase: AC731_019195.
(3) D-Mannose 1-phosphate <=> GDP-mannose. GTP + D-Mannose 1-phosphate <=> Diphosphate + GDP-mannose (R00885, EC 2.7.7.13). Catalysed by mannose-1-phosphate guanylyltransferase / mannose-6-phosphate isomerase: cpsB.

Cysteine biosynthesis, serine => cysteine (module M00021, complete in this genome):
(1) L-Serine <=> O-Acetyl-L-serine. L-Serine + Acetyl-CoA <=> O-Acetyl-L-serine + CoA (R00586, EC 2.3.1.30). Catalysed by serine O-acetyltransferase: AC731_005230.
(2) O-Acetyl-L-serine + Hydrogen sulfide <=> L-Cysteine. O-Acetyl-L-serine + Hydrogen sulfide <=> L-Cysteine + Acetate (R00897, EC 2.5.1.47). Catalysed by cysteine synthase: AC731_015620.

Glutathione biosynthesis, glutamate => glutathione (module M00118, complete in this genome):
(1) L-Glutamate <=> gamma-L-Glutamyl-L-cysteine. ATP + L-Glutamate + L-Cysteine <=> ADP + Orthophosphate + gamma-L-Glutamyl-L-cysteine (R00894, EC 6.3.2.2). Catalysed by glutamate---cysteine ligase: AC731_015720.
(2) gamma-L-Glutamyl-L-cysteine <=> Glutathione. ATP + gamma-L-Glutamyl-L-cysteine + Glycine <=> ADP + Orthophosphate + Glutathione (R00497, EC 6.3.2.3). Catalysed by glutathione synthase: AC731_015725.

Benzene degradation, benzene => catechol (module M00548, complete in this genome):
(1) Benzene <=> Phenol. Benzene + Oxygen + NADH + H+ <=> Phenol + NAD+ + H2O (R10042, EC 1.14.13.244). Catalysed by phenol/toluene 2-monooxygenase (NADH) P3/A3: AC731_001775; phenol/toluene 2-monooxygenase (NADH) P1/A1: AC731_001765; phenol/toluene 2-monooxygenase (NADH) P2/A2: AC731_001770; phenol/toluene 2-monooxygenase (NADH) P4/A4: AC731_001780; phenol/toluene 2-monooxygenase (NADH) P5/A5: AC731_001785; phenol/toluene 2-monooxygenase (NADH) P0/A0: AC731_001760.
(2) Phenol <=> Catechol. Phenol + Oxygen + NADH + H+ <=> Catechol + NAD+ + H2O (R10043, EC 1.14.13.244). Catalysed by phenol/toluene 2-monooxygenase (NADH) P3/A3: AC731_001775; phenol/toluene 2-monooxygenase (NADH) P1/A1: AC731_001765; phenol/toluene 2-monooxygenase (NADH) P2/A2: AC731_001770; phenol/toluene 2-monooxygenase (NADH) P4/A4: AC731_001780; phenol/toluene 2-monooxygenase (NADH) P5/A5: AC731_001785; phenol/toluene 2-monooxygenase (NADH) P0/A0: AC731_001760.

Phosphate acetyltransferase-acetate kinase pathway, acetyl-CoA => acetate (module M00579, complete in this genome):
(1) Acetyl-CoA <=> Acetyl phosphate. Acetyl-CoA + Orthophosphate <=> CoA + Acetyl phosphate (R00230, EC 2.3.1.8). Catalysed by phosphate acetyltransferase: AC731_016120, AC731_017635.
(2) Acetyl phosphate <=> Acetate. ATP + Acetate <=> ADP + Acetyl phosphate (R00315, EC 2.7.2.1). Catalysed by acetate kinase: AC731_017630.

Glycogen degradation, glycogen => glucose-6P (module M00855, complete in this genome):
(1) Starch <=> D-Glucose 1-phosphate. Starch + Orthophosphate <=> Amylose + D-Glucose 1-phosphate (R02111, EC 2.4.1.1). Catalysed by glycogen phosphorylase: AC731_004140; 4-alpha-glucanotransferase: AC731_004180; glycogen debranching enzyme: AC731_004160.
(2) D-Glucose 1-phosphate <=> D-Glucose 6-phosphate (R08639, EC 5.4.2.2). Catalysed by phosphoglucomutase: AC731_004155; phosphomannomutase / phosphoglucomutase: AC731_019195.

Proline degradation, proline => glutamate (module M00970, complete in this genome):
(1) L-Proline <=> (S)-1-Pyrroline-5-carboxylate. L-Proline + Quinone <=> (S)-1-Pyrroline-5-carboxylate + Hydroquinone (R01253, EC 1.5.5.2). Catalysed by RHH-type transcriptional regulator, proline utilization regulon repressor / proline dehydrogenase / delta 1-pyrroline-5-carboxylate dehydrogenase: putA (AC731_015710).
(2) (S)-1-Pyrroline-5-carboxylate <=> L-Glutamate 5-semialdehyde. L-Glutamate 5-semialdehyde <=> (S)-1-Pyrroline-5-carboxylate + H2O (R03314). Non-enzymatic.
(3) L-Glutamate 5-semialdehyde <=> L-Glutamate. L-Glutamate 5-semialdehyde + NADP+ + H2O <=> L-Glutamate + NADPH + H+ (R13148, EC 1.2.1.88). Catalysed by RHH-type transcriptional regulator, proline utilization regulon repressor / proline dehydrogenase / delta 1-pyrroline-5-carboxylate dehydrogenase: putA.

UDP-GlcA/GalA biosynthesis, UDP-Glc => UDP-GlcA => UDP-GalA (module M00999, complete in this genome):
(1) UDP-glucose <=> UDP-glucuronate. UDP-glucose + H2O + 2 NAD+ <=> UDP-glucuronate + 2 NADH + 2 H+ (R00286, EC 1.1.1.22). Catalysed by UDPglucose 6-dehydrogenase: AC731_011180, AC731_013095.
(2) UDP-glucuronate <=> UDP-D-galacturonate (R01385, EC 5.1.3.6). Catalysed by UDP-glucuronate 4-epimerase: AC731_010905.

Tetrahydrofolate biosynthesis, GTP => THF (module M00126, partly present):
(1) GTP <=> Formamidopyrimidine nucleoside triphosphate. Reaction R00428 (AC731_007460, AC731_002260), as in step 1 of module M00988.
(2) Formamidopyrimidine nucleoside triphosphate <=> 2,5-Diaminopyrimidine nucleoside triphosphate. Reaction R05046 (AC731_007460, AC731_002260), as in step 2 of module M00988.
(3) 2,5-Diaminopyrimidine nucleoside triphosphate <=> 2,5-Diamino-6-(5'-triphosphoryl-3',4'-trihydroxy-2'-oxopentyl)-amino-4-oxopyrimidine. Reaction R05048 (AC731_007460, AC731_002260), as in step 3 of module M00988.
(4) 2,5-Diamino-6-(5'-triphosphoryl-3',4'-trihydroxy-2'-oxopentyl)-amino-4-oxopyrimidine <=> 7,8-Dihydroneopterin 3'-triphosphate. Reaction R04639 (AC731_007460, AC731_002260), as in step 4 of module M00988.
(5) 7,8-Dihydroneopterin 3'-triphosphate <=> Dihydroneopterin phosphate. Reaction R04638. No gene is listed for this step.
(6) Dihydroneopterin phosphate <=> 7,8-Dihydroneopterin. Reaction R04621. No gene is listed for this step.
(7) 7,8-Dihydroneopterin <=> 6-(Hydroxymethyl)-7,8-dihydropterin. 7,8-Dihydroneopterin <=> Glycolaldehyde + 6-(Hydroxymethyl)-7,8-dihydropterin (R03504, EC 4.1.2.25). Catalysed by 7,8-dihydroneopterin aldolase/epimerase/oxygenase: AC731_004860, AC731_010660.
(8) 6-(Hydroxymethyl)-7,8-dihydropterin <=> 6-Hydroxymethyl-7,8-dihydropterin diphosphate. ATP + 6-(Hydroxymethyl)-7,8-dihydropterin <=> AMP + 6-Hydroxymethyl-7,8-dihydropterin diphosphate (R03503, EC 2.7.6.3). Catalysed by 2-amino-4-hydroxy-6-hydroxymethyldihydropteridine diphosphokinase: AC731_009235.
